997 (emmaatlls/git_repository_emma): Fatty Acid Degradation
Organism: an organism or community that the file does not name
7 reactions and 6 genes.
The model file names no subsystems; reactions are grouped by the subsystem or pathway that their identifiers have in BiGG, VMH, KEGG or MetaCyc, so a group may be only a fragment of its pathway.

1. Acyl-CoA dehydrogenase (butanoyl-CoA) (ACOAD1), EC 1.3.1.44, 1.3.1.9, 1.3.99.2
   Crotonoyl-CoA + H+ + NADH → Butanoyl-CoA + NAD+  (cytosol)
   Genes: HOBPFJ_00739
   KEGG R01171; MetaNetX MNXR95305

2. Acyl-CoA dehydrogenase (hexanoyl-CoA) (ACOAD2), EC 1.3.1.44
   H+ + Trans-Hex-2-enoyl-CoA + NADH ⇌ Hexanoyl-CoA (n-C6:0CoA) + NAD+  (cytosol)
   Genes: HOBPFJ_01365
   MetaNetX MNXR95308

3. Acyl-CoA dehydrogenase (octanoyl-CoA) (ACOAD3), EC 1.3.99.3
   NAD+ + Octanoyl-CoA (n-C8:0CoA) ⇌ H+ + NADH + Trans-Oct-2-enoyl-CoA  (cytosol)
   Genes: HOBPFJ_01365
   MetaNetX MNXR95310

4. Fatty acid  CoA ligase  tetradecanoate (FACOAL140)
   ATP + CoA + Tetradecanoate (n-C14:0) → AMP + Diphosphate + Tetradecanoyl-CoA (n-C14:0CoA)  (cytosol)
   Genes: HOBPFJ_02487 or HOBPFJ_02488
   MetaNetX MNXR99145

5. Acyl-CoA dehydrogenase (tetradecanoyl-CoA) (ACOAD6), EC 1.3.99.3
   NAD+ + Tetradecanoyl-CoA (n-C14:0CoA) ⇌ H+ + NADH + Trans-Tetradec-2-enoyl-CoA  (cytosol)
   Genes: HOBPFJ_01365
   MetaNetX MNXR95315

6. 3 hydroxyacyl CoA dehydratase  3 hydroxybutanoyl CoA (HBCE)
   (S)-3-Hydroxybutanoyl-CoA ⇌ (R)-3-Hydroxybutyryl-CoA  (cytosol)
   Genes: HOBPFJ_05317

7. R hydroxy acyl CoA thioesterase  C40 (HBRCH)
   (R)-3-Hydroxybutyryl-CoA + H2O → (R)-3-Hydroxybutanoate + CoA + H+  (cytosol)
   Genes: HOBPFJ_03012